A KEGG organism pathway
Organism: Pantoea sp. SOD02 (Prokaryotes > Bacteria > Enterobacteria > Pantoea)
The steps and any description are KEGG's general ones. This genome's genes are matched to them by orthology.
Only part of this genome's gene assignments is listed here.

## Reactions
* Lactosylceramide => Glucosylceramide. Lactosylceramide + H2O <=> Glucosylceramide + D-Galactose (R03355, EC 3.2.1.23). Catalysed by beta-galactosidase: NR302_04685.

This pathway is Sphingolipid metabolism - Pantoea sp. SOD02.
KEGG pathway panz00600
Class: Metabolism > Lipid metabolism
